Phyllobacterium_sp_MAG_01_testmultiplegenomes (TheMEMOLab/SalmonMicrobialGenomeAtlas_SMGA), a genome-scale metabolic model of an organism or community that the file does not name: subsystems with one or two reactions
The model file names no subsystems; reactions are grouped by the subsystem or pathway that their identifiers have in BiGG, VMH, KEGG or MetaCyc, so a group may be only a fragment of its pathway.

- 2 Putrescine <-> Sym-Homospermidine + Ammonium in the cytosol. putrescine putrescine 4 aminobutyltransferase ammonia forming (EC 2.5.1.44), encoded by Phyllobacterium_sp._MAG_01__testmultiplegenomes.RAST.CDS.2617.
Subsystem: Tropane, piperidine and pyridine alkaloid biosynthesis

- H+ + 2 Fe2+ + Nicotinamide adenine dinucleotide <-> 2 Iron (Fe3+) + Nicotinamide adenine dinucleotide - reduced in the cytosol. Fe2 plus NAD plus oxidoreductase (EC 1.16.1.7), encoded by unknown gene.
Subsystem: iron reduction and absorption

- H2O + CO2 -> H+ + Bicarbonate in the cytosol. carbonate hydro lyase carbon dioxide forming (EC 4.2.1.1), encoded by unknown gene.
- 2 H+ + cbmt -> CO2 + Ammonium in the cytosol. carbamate hydro lyase (EC 3.5.1.110, 4.2.1.104), encoded by unknown gene.
Subsystem: Nitrogen metabolism

- Pyruvate + Nicotinamide adenine dinucleotide + Coenzyme A -> CO2 + Nicotinamide adenine dinucleotide - reduced + Acetyl-CoA in the cytosol. pyruvate NAD plus 2 oxidoreductase CoA acetylating (EC 1.2.1.-, 1.2.1.M10, 1.2.4.1), encoded by Phyllobacterium_sp._MAG_01__testmultiplegenomes.RAST.CDS.2818 or Phyllobacterium_sp._MAG_01__testmultiplegenomes.RAST.CDS.2819 or (Phyllobacterium_sp._MAG_01__testmultiplegenomes.RAST.CDS.2071 or Phyllobacterium_sp._MAG_01__testmultiplegenomes.RAST.CDS.2822) or Phyllobacterium_sp._MAG_01__testmultiplegenomes.RAST.CDS.2820.
Subsystem: pyruvate fermentation to acetate and lactate I

- O2 + Hydrogen peroxide -> 2 H+ + 2 Superoxide anion in the cytosol. superoxide superoxide oxidoreductase (EC 1.15.1.1), encoded by Phyllobacterium_sp._MAG_01__testmultiplegenomes.RAST.CDS.2751.
Subsystem: superoxide radicals degradation

- ATP + Acetate <-> ADP + Acetyl phosphate in the cytosol. ATP acetate phosphotransferase (EC 2.7.2.1, 2.7.2.15), encoded by Phyllobacterium_sp._MAG_01__testmultiplegenomes.RAST.CDS.381.
Subsystem: Taurine and hypotaurine metabolism

- H2O + ppact -> Phosphate + Acetate in the cytosol. Phosphonoacetate phosphonohydrolase (EC 3.11.1.2), encoded by Phyllobacterium_sp._MAG_01__testmultiplegenomes.RAST.CDS.1026.
- Pyruvate + 2 Aminoethyl phosphonate <-> L-Alanine + ppaca in the cytosol. 2 Aminoethylphosphonate pyruvate aminotransferase (EC 2.6.1.37), encoded by Phyllobacterium_sp._MAG_01__testmultiplegenomes.RAST.CDS.1027.
Subsystem: Phosphonate and phosphinate metabolism

- Nicotinamide adenine dinucleotide + L-Malate <-> H+ + Nicotinamide adenine dinucleotide - reduced + Oxaloacetate in the cytosol. S malate NAD plus oxidoreductase (EC 1.1.1.299, 1.1.1.37), encoded by Phyllobacterium_sp._MAG_01__testmultiplegenomes.RAST.CDS.1929 or Phyllobacterium_sp._MAG_01__testmultiplegenomes.RAST.CDS.2665 or Phyllobacterium_sp._MAG_01__testmultiplegenomes.RAST.CDS.3534.
- H2O + Acetyl-CoA + Oxaloacetate -> H+ + Coenzyme A + Citrate in the cytosol. acetyl CoA oxaloacetate C acetyltransferase thioester hydrolysing (EC 2.3.3.1, 2.3.3.16, 2.3.3.3), encoded by Phyllobacterium_sp._MAG_01__testmultiplegenomes.RAST.CDS.108.
Subsystem: Citrate cycle (TCA cycle)

- H+ + Flavin adenine dinucleotide oxidized + Succinate -> Fumarate + Flavin adenine dinucleotide reduced in the cytosol. Succinate acceptor oxidoreductase (EC 1.3.99.1), encoded by Phyllobacterium_sp._MAG_01__testmultiplegenomes.RAST.CDS.1284 or Phyllobacterium_sp._MAG_01__testmultiplegenomes.RAST.CDS.1283.
Subsystem: Carbon fixation pathways in prokaryotes

- Phosphate + D-Fructose 6-phosphate <-> H2O + Acetyl phosphate + D-Erythrose 4-phosphate in the cytosol. D fructose 6 phosphate D erythrose 4 phosphate lyase adding phosphate acetyl phosphate forming (EC 4.1.2.22), encoded by Phyllobacterium_sp._MAG_01__testmultiplegenomes.RAST.CDS.380.
- ATP + D-Ribulose 5-phosphate -> ADP + H+ + D-Ribulose 1,5-bisphosphate in the cytosol. ATP D ribulose 5 phosphate 1 phosphotransferase (EC 2.7.1.19), encoded by Phyllobacterium_sp._MAG_01__testmultiplegenomes.RAST.CDS.2667 or Phyllobacterium_sp._MAG_01__testmultiplegenomes.RAST.CDS.2666.
Subsystem: Carbon fixation in photosynthetic organisms

- 2 H+ + Nicotinamide adenine dinucleotide - reduced + Beta-Alanine <-> H2O + Nicotinamide adenine dinucleotide + Beta-Aminopropion aldehyde in the cytosol. 3 aminopropanal NAD plus oxidoreductase (EC 1.2.1.-, 1.2.1.19, 1.2.1.3), encoded by Phyllobacterium_sp._MAG_01__testmultiplegenomes.RAST.CDS.1501 or Phyllobacterium_sp._MAG_01__testmultiplegenomes.RAST.CDS.3244 or Phyllobacterium_sp._MAG_01__testmultiplegenomes.RAST.CDS.1675 or Phyllobacterium_sp._MAG_01__testmultiplegenomes.RAST.CDS.1128 or Phyllobacterium_sp._MAG_01__testmultiplegenomes.RAST.CDS.1041 or Phyllobacterium_sp._MAG_01__testmultiplegenomes.RAST.CDS.3725 or Phyllobacterium_sp._MAG_01__testmultiplegenomes.RAST.CDS.1837.
Subsystem: beta-Alanine metabolism

- Phosphoenolpyruvate + Dihydroxyacetone <-> Pyruvate + Dihydroxyacetone phosphate in the cytosol. Phosphoenolpyruvate glycerone phosphotransferase (EC 2.7.1.121), encoded by Phyllobacterium_sp._MAG_01__testmultiplegenomes.RAST.CDS.2452.
Subsystem: glycerol degradation V

- H2O + Choline sulfate -> H+ + Sulfate + Choline in the cytosol. Choline sulfate sulfohydrolase (EC 3.1.6.6), encoded by Phyllobacterium_sp._MAG_01__testmultiplegenomes.RAST.CDS.547.
Subsystem: choline-O-sulfate degradation

- ATP + Biotin -> Diphosphate + Biotinyl 5 AMP in the cytosol. biotin CoA ligase AMP forming (EC 6.2.1.11, 6.3.4.10, 6.3.4.11), encoded by Phyllobacterium_sp._MAG_01__testmultiplegenomes.RAST.CDS.3643.
- Biotinyl 5 AMP + Apocarboxylase (Lys residue) <-> H+ + AMP + Holocarboxylase (biotin covalent bound to Lys residue of apoC) in the cytosol. Biotinyl 5 AMP apo carboxylase ligase AMP forming (EC 6.3.4.10, 6.3.4.11, 6.3.4.15), encoded by Phyllobacterium_sp._MAG_01__testmultiplegenomes.RAST.CDS.3643.
Subsystem: Biotin metabolism

- ATP + Coenzyme A + Acetoacetate -> H+ + Diphosphate + AMP + Acetoacetyl-CoA in the cytosol. Acetoacetate CoA ligase AMP forming (EC 6.2.1.16), encoded by Phyllobacterium_sp._MAG_01__testmultiplegenomes.RAST.CDS.564 or Phyllobacterium_sp._MAG_01__testmultiplegenomes.RAST.CDS.1063 or Phyllobacterium_sp._MAG_01__testmultiplegenomes.RAST.CDS.3311.
Subsystem: Butanoate metabolism

- Nicotinamide adenine dinucleotide + (R)-3-Hydroxybutanoate <-> H+ + Nicotinamide adenine dinucleotide - reduced + Acetoacetate in the cytosol. 3 Hydroxybutanoate NAD plus oxidoreductase (EC 1.1.1.30), encoded by Phyllobacterium_sp._MAG_01__testmultiplegenomes.RAST.CDS.3330.
Subsystem: Synthesis and degradation of ketone bodies

- H+ + Fumarate + Acetoacetate <-> H2O + 4 Fumarylacetoacetate in the cytosol. 4 fumarylacetoacetate fumarylhydrolase (EC 3.7.1.2), encoded by (Phyllobacterium_sp._MAG_01__testmultiplegenomes.RAST.CDS.2886 or Phyllobacterium_sp._MAG_01__testmultiplegenomes.RAST.CDS.3856 or Phyllobacterium_sp._MAG_01__testmultiplegenomes.RAST.CDS.416) or (Phyllobacterium_sp._MAG_01__testmultiplegenomes.RAST.CDS.3560 or Phyllobacterium_sp._MAG_01__testmultiplegenomes.RAST.CDS.2256).
- O2 + Homogentisate -> H+ + 4 Maleylacetoacetate in the cytosol. Homogentisate oxygen 1 2 oxidoreductase decyclizing (EC 1.13.11.5), encoded by Phyllobacterium_sp._MAG_01__testmultiplegenomes.RAST.CDS.417 or Phyllobacterium_sp._MAG_01__testmultiplegenomes.RAST.CDS.3858.
Subsystem: Tyrosine metabolism

- D-Arabinose 5-phosphate <-> D-Ribulose 5-phosphate in the cytosol. D arabinose 5 phosphate aldose ketose isomerase (EC 5.3.1.13), encoded by Phyllobacterium_sp._MAG_01__testmultiplegenomes.RAST.CDS.3162.
Subsystem: superpathway of (Kdo)2-lipid A biosynthesis

- Putrescine + Spermidine <-> Sym-Homospermidine + 1 3 Diaminopropane in the cytosol. Spermidine putrescine 4 aminobutyltransferase propane 1 3 diamine forming (EC 2.5.1.44, 2.5.1.45), encoded by Phyllobacterium_sp._MAG_01__testmultiplegenomes.RAST.CDS.2617.
Subsystem: homospermidine biosynthesis

- H+ + O2 + Nicotinamide adenine dinucleotide phosphate - reduced + chxn -> H2O + Nicotinamide adenine dinucleotide phosphate + h6lactn in the cytosol. Cyclohexanone NADPH oxygen oxidoreductase 6 hydroxylating 1 2 lactonizing (EC 1.14.13.22), encoded by Phyllobacterium_sp._MAG_01__testmultiplegenomes.RAST.CDS.65.
- H2O + h6lactn <-> H+ + 6hdxyhxnt in the cytosol. epsilon Caprolactone lactonohydrolase (EC 3.1.1.-, 3.1.1.17), encoded by Phyllobacterium_sp._MAG_01__testmultiplegenomes.RAST.CDS.2092.
Subsystem: Caprolactam degradation

- Pyruvate + L-Aspartate 4-semialdehyde -> 2 H2O + H+ + 2,3-Dihydrodipicolinate in the cytosol. L Aspartate 4 semialdehyde hydro lyase adding pyruvate and cyclizing (EC 4.2.1.52), encoded by Phyllobacterium_sp._MAG_01__testmultiplegenomes.RAST.CDS.22.
Subsystem: L-lysine biosynthesis I

- H+ + Nicotinamide adenine dinucleotide - reduced + Propanal <-> Nicotinamide adenine dinucleotide + 1-Propanol in the cytosol. Propane 1 3 diol NAD plus 1 oxidoreductase (EC 1.1.1.1, 1.1.1.202), encoded by Phyllobacterium_sp._MAG_01__testmultiplegenomes.RAST.CDS.1311 or Phyllobacterium_sp._MAG_01__testmultiplegenomes.RAST.CDS.1783.
Subsystem: Propanoate metabolism

- Nicotinamide adenine dinucleotide + L-Carnitine <-> H+ + Nicotinamide adenine dinucleotide - reduced + 3dhcrntn in the cytosol. Carnitine NAD plus 3 oxidoreductase (EC 1.1.1.108), encoded by Phyllobacterium_sp._MAG_01__testmultiplegenomes.RAST.CDS.2474.
Subsystem: L-carnitine degradation II

- 5-Dehydro-4-deoxy-D-glucarate <-> 2-Hydroxy-3-oxopropanoate + Pyruvate in the cytosol. 5 Dehydro 4 deoxy D glucarate tartronate semialdehyde lyase (EC 4.1.2.20), encoded by Phyllobacterium_sp._MAG_01__testmultiplegenomes.RAST.CDS.92.
- 2-Hydroxy-3-oxopropanoate + Pyruvate <-> 2dh3dglc in the cytosol. R03277 (EC 4.1.2.20), encoded by Phyllobacterium_sp._MAG_01__testmultiplegenomes.RAST.CDS.92.
Subsystem: Ascorbate and aldarate metabolism

- H2O + 4-nitrophenyl phosphate(2-) -> Phosphate + 4-Nitrophenol in the cytosol. 4 Nitrophenyl phosphate phosphohydrolase (EC 3.1.3.1, 3.1.3.2, 3.1.3.41), encoded by Phyllobacterium_sp._MAG_01__testmultiplegenomes.RAST.CDS.1798 or Phyllobacterium_sp._MAG_01__testmultiplegenomes.RAST.CDS.1014.
- H2O + bzam -> Ammonium + Benzoate in the cytosol. Acylamide aminohydrolase (EC 3.5.1.4), encoded by Phyllobacterium_sp._MAG_01__testmultiplegenomes.RAST.CDS.4209 or Phyllobacterium_sp._MAG_01__testmultiplegenomes.RAST.CDS.756 or Phyllobacterium_sp._MAG_01__testmultiplegenomes.RAST.CDS.356.
Subsystem: Aminobenzoate degradation

- H2O + Isochorismate -> Pyruvate + 2,3-Dihydro-2,3-dihydroxybenzoate in the cytosol. Isochorismate pyruvate hydrolase (EC 3.3.2.1), encoded by Phyllobacterium_sp._MAG_01__testmultiplegenomes.RAST.CDS.2216 or Phyllobacterium_sp._MAG_01__testmultiplegenomes.RAST.CDS.2706.
Subsystem: Biosynthesis of siderophore group nonribosomal peptides

- L-Glutamate + L-3-Cyanoalanine <-> H2O + Gamma-Glutamyl-beta-cyanoalanine in the cytosol. 5 Glutamyl peptide amino acid 5 glutamyltransferase (EC 2.3.2.2), encoded by Phyllobacterium_sp._MAG_01__testmultiplegenomes.RAST.CDS.891 or Phyllobacterium_sp._MAG_01__testmultiplegenomes.RAST.CDS.3212 or Phyllobacterium_sp._MAG_01__testmultiplegenomes.RAST.CDS.1683.
Subsystem: Cyanoamino acid metabolism

- Nicotinamide adenine dinucleotide + 2-Deoxy-D-gluconate <-> H+ + Nicotinamide adenine dinucleotide - reduced + 3-Dehydro-2-deoxy-D-gluconate in the cytosol. R04049 (EC 1.1.1.125), encoded by Phyllobacterium_sp._MAG_01__testmultiplegenomes.RAST.CDS.2108.
Subsystem: 2-deoxy-D-glucose 6-phosphate degradation

- 6-Amino-2-oxohexanoate -> H2O + H+ + Delta1-Piperideine-2-carboxylate in the cytosol. R04175, encoded by unknown gene.
Subsystem: Lysine degradation

- H2O + Acrylamide -> Ammonium + Acrylic acid in the cytosol. R05551 (EC 3.5.1.4), encoded by Phyllobacterium_sp._MAG_01__testmultiplegenomes.RAST.CDS.756 or Phyllobacterium_sp._MAG_01__testmultiplegenomes.RAST.CDS.4209 or Phyllobacterium_sp._MAG_01__testmultiplegenomes.RAST.CDS.356.
Subsystem: Styrene degradation

- UDP-N-acetyl-D-mannosamine + Undecaprenyl diphospho N-acetyl-glucosamine <-> UDP + acbdma14gapuc in the cytosol. UDP N acetyl D mannosamine N acetyl beta D glucosaminyldiphosphoundecaprenol beta 1 4 N acetylmannosaminyltransferase (EC 2.4.1.187), encoded by Phyllobacterium_sp._MAG_01__testmultiplegenomes.RAST.CDS.3253.
Subsystem: poly(ribitol phosphate) wall teichoic acid biosynthesis I (B. subtilis)

- Nicotinamide adenine dinucleotide phosphate + Hydroxymethylglutathione <-> H+ + Nicotinamide adenine dinucleotide phosphate - reduced + S-Formylglutathione in the cytosol. S hydroxymethylglutathione NADP plus oxidoreductase (EC 1.1.1.284), encoded by Phyllobacterium_sp._MAG_01__testmultiplegenomes.RAST.CDS.4176.
Subsystem: formaldehyde oxidation II (glutathione-dependent)

- Uroporphyrinogen III + S-Adenosyl-L-methionine <-> H+ + S-Adenosyl-L-homocysteine + pre1 in the cytosol. S adenosyl L methionine uroporphyrinogen III C methyltransferase (EC 2.1.1.107), encoded by Phyllobacterium_sp._MAG_01__testmultiplegenomes.RAST.CDS.4242 or Phyllobacterium_sp._MAG_01__testmultiplegenomes.RAST.CDS.1767.
- S-Adenosyl-L-methionine + pre1 <-> S-Adenosyl-L-homocysteine + Dihydrosirohydrochlorin in the cytosol. S adenosyl L methionine precorrin 1 C methyltransferase (EC 2.1.1.107), encoded by Phyllobacterium_sp._MAG_01__testmultiplegenomes.RAST.CDS.4242 or Phyllobacterium_sp._MAG_01__testmultiplegenomes.RAST.CDS.1767.
Subsystem: adenosylcobalamin biosynthesis II (aerobic)

- Glycerol [cytosol] <-> Glycerol [extracellular space]. RXN0 1683cemaizeexpGLYCEROL, encoded by Phyllobacterium_sp._MAG_01__testmultiplegenomes.RAST.CDS.40.
Subsystem: glycerol degradation I

- ATP + Coenzyme A + Tetradecanoate (n-C14:0) -> H+ + Diphosphate + AMP + Tetradecanoyl-CoA (n-C14:0CoA) in the cytosol. acyl coenzyme A ligase (EC 6.2.1.3), encoded by Phyllobacterium_sp._MAG_01__testmultiplegenomes.RAST.CDS.564 or Phyllobacterium_sp._MAG_01__testmultiplegenomes.RAST.CDS.1063 or Phyllobacterium_sp._MAG_01__testmultiplegenomes.RAST.CDS.3311.
- ATP + Coenzyme A + Octadecanoate (n-C18:0) -> H+ + Diphosphate + AMP + Stearoyl-CoA (n-C18:0CoA) in the cytosol. acyl coenzyme A ligase (EC 6.2.1.3), encoded by Phyllobacterium_sp._MAG_01__testmultiplegenomes.RAST.CDS.564 or Phyllobacterium_sp._MAG_01__testmultiplegenomes.RAST.CDS.3311 or Phyllobacterium_sp._MAG_01__testmultiplegenomes.RAST.CDS.1063.
Subsystem: long-chain fatty acid activation

- ATP + ACP + Decanoate (n-C10:0) -> H+ + Diphosphate + AMP + Decanoyl-ACP (n-C10:0ACP) in the cytosol. acyl acyl carrier protein synthetase n C10 0 (EC 6.2.1.20), encoded by Phyllobacterium_sp._MAG_01__testmultiplegenomes.RAST.CDS.656 or Phyllobacterium_sp._MAG_01__testmultiplegenomes.RAST.CDS.170 or Phyllobacterium_sp._MAG_01__testmultiplegenomes.RAST.CDS.620 or Phyllobacterium_sp._MAG_01__testmultiplegenomes.RAST.CDS.1786.
Subsystem: 9-decynoate biosynthesis

- UDP-N-acetyl-D-glucosamine + Undecaprenyl phosphate <-> UMP + Undecaprenyl diphospho N-acetyl-glucosamine in the cytosol. UDP N acetyl D glucosamine undecaprenyl phosphate N acetyl D glucosamine phosphotransferase (EC 2.7.8.33), encoded by Phyllobacterium_sp._MAG_01__testmultiplegenomes.RAST.CDS.3065.
Subsystem: enterobacterial common antigen biosynthesis

- ADP [cytosol] + Phosphate [cytosol] + 4 H+ [extracellular space] <-> ATP [cytosol] + H2O [cytosol] + 3 H+ [cytosol]. F1 ATPase (EC 3.6.3.14, 7.1.2.2), encoded by Phyllobacterium_sp._MAG_01__testmultiplegenomes.RAST.CDS.575.
Subsystem: ATP biosynthesis

- 1,4-Dihydroxy-2-naphthoate + All-trans-Octaprenyl diphosphate -> CO2 + Diphosphate + 2-Demethylmenaquinol 8 in the cytosol. 1 4 dihydroxy 2 naphthoate octaprenyltransferase (EC 2.5.1.74), encoded by unknown gene.
- S-Adenosyl-L-methionine + 2-Octaprenyl-3-methyl-5-hydroxy-6-methoxy-1,4-benzoquinol <-> H+ + S-Adenosyl-L-homocysteine + Ubiquinol-8 in the cytosol. 5 demethylubiquinone 8 methyltransferase (EC 2.1.1.64), encoded by Phyllobacterium_sp._MAG_01__testmultiplegenomes.RAST.CDS.4212.
Subsystem: superpathway of chorismate metabolism

- Glycerol 3-phosphate + Ubiquinone-8 -> Dihydroxyacetone phosphate + Ubiquinol-8 in the cytosol. sn glycerol 3 phosphate ubiquinone 8 oxidoreductase (EC 1.1.5.3, 1.1.99.5), encoded by Phyllobacterium_sp._MAG_01__testmultiplegenomes.RAST.CDS.2654.
- Glycerol 3-phosphate + 2-Demethylmenaquinone 8 -> Dihydroxyacetone phosphate + 2-Demethylmenaquinol 8 in the cytosol. anaerobic glycerol 3 phosphate dehydrogenase (EC 1.1.5.3, 1.1.99.5), encoded by Phyllobacterium_sp._MAG_01__testmultiplegenomes.RAST.CDS.2654.
Subsystem: glycerol-3-phosphate to cytochrome bo oxidase electron transfer

- 3 H+ + ADP-L-glycero-D-manno-heptose + KDO(2)-lipid (A) -> ADP + Heptosyl-kdo2-lipidA in the cytosol. RXN0 5118c (EC 2.4.-.-), encoded by unknown gene.
- ADP-L-glycero-D-manno-heptose + Heptosyl-kdo2-lipidA -> ADP + Heptosyl-heptosyl-kdo2-lipidA in the cytosol. RXN0 5061c (EC 2.-.-.-), encoded by unknown gene.
Subsystem: Lipid A-core biosynthesis (E. coli K-12)

- H+ + Nicotinamide adenine dinucleotide - reduced + Ubiquinone-8 -> Nicotinamide adenine dinucleotide + Ubiquinol-8 in the cytosol. dihydronicotinamide adenine dinucleotide coenzyme Q reductase (EC 1.6.5.2, 1.6.5.3, 1.6.5.9), encoded by Phyllobacterium_sp._MAG_01__testmultiplegenomes.RAST.CDS.2960 or Phyllobacterium_sp._MAG_01__testmultiplegenomes.RAST.CDS.841 or (Phyllobacterium_sp._MAG_01__testmultiplegenomes.RAST.CDS.2903 or Phyllobacterium_sp._MAG_01__testmultiplegenomes.RAST.CDS.3969) or (Phyllobacterium_sp._MAG_01__testmultiplegenomes.RAST.CDS.1631 or Phyllobacterium_sp._MAG_01__testmultiplegenomes.RAST.CDS.2660).
- Succinate + Ubiquinone-8 -> Fumarate + Ubiquinol-8 in the cytosol. fumarate reductase complex ie FRD involved in anaerobic respiration repressed in aerobic respiration (EC 1.3.5.1, 1.3.99.1), encoded by (Phyllobacterium_sp._MAG_01__testmultiplegenomes.RAST.CDS.1283 and Phyllobacterium_sp._MAG_01__testmultiplegenomes.RAST.CDS.1284) or Phyllobacterium_sp._MAG_01__testmultiplegenomes.RAST.CDS.1286 or Phyllobacterium_sp._MAG_01__testmultiplegenomes.RAST.CDS.1285.
Subsystem: aerobic respiration I (cytochrome c)

- Nicotinamide adenine dinucleotide + Coenzyme A + actn_R <-> H+ + Nicotinamide adenine dinucleotide - reduced + Acetyl-CoA + Acetaldehyde in the cytosol. acetyl CoA acetoin O acetyltransferase (EC 2.3.1.190), encoded by Phyllobacterium_sp._MAG_01__testmultiplegenomes.RAST.CDS.2460 or Phyllobacterium_sp._MAG_01__testmultiplegenomes.RAST.CDS.2459.
Subsystem: acetoin degradation

- H2O + H+ + (4-amino-2-methylpyrimidin-5-yl)methanaminium <-> Ammonium + 4-Amino-5-hydroxymethyl-2-methylpyrimidine in the cytosol. 4 amino 5 aminomethyl 2 methylpyrimidine aminohydrolase (EC 3.5.99.2), encoded by Phyllobacterium_sp._MAG_01__testmultiplegenomes.RAST.CDS.1471.
Subsystem: base-degraded thiamine salvage

- H+ + 5,6,7,8-tetrahydromethanopterin + Formyl-methanofurans <-> 5fth4mpt + Methanofurans in the cytosol. formylmethanofuran tetrahydromethanopterin formyltransferase (EC 2.3.1.101), encoded by Phyllobacterium_sp._MAG_01__testmultiplegenomes.RAST.CDS.4124.
- H2O + 2 Oxidized ferredoxin + Formyl-methanofurans <-> H+ + CO2 + 2 Reduced ferredoxin + Methanofurans in the cytosol. R_rxn46184 (EC 1.2.7.12), encoded by Phyllobacterium_sp._MAG_01__testmultiplegenomes.RAST.CDS.4123 or Phyllobacterium_sp._MAG_01__testmultiplegenomes.RAST.CDS.4125.
Subsystem: methanogenesis from H2 and CO2

- Methanofurans + 5-formyl-H4SPT -> H+ + Formyl-methanofurans + tetrahydrosarcinapterin in the cytosol. FTRMBARK RXNc (EC 2.3.1.-), encoded by Phyllobacterium_sp._MAG_01__testmultiplegenomes.RAST.CDS.4124.
Subsystem: methyl-coenzyme M oxidation to CO2

- Octanoyl-ACP (n-C8:0ACP) + Gcv-H <-> H+ + ACP + N(6)-octanoyl-L-lysine residue in the cytosol. octanoyl GcvH transferase (EC 2.3.1.181), encoded by Phyllobacterium_sp._MAG_01__testmultiplegenomes.RAST.CDS.3744 or Phyllobacterium_sp._MAG_01__testmultiplegenomes.RAST.CDS.3653.
Subsystem: lipoate biosynthesis and incorporation III (Bacillus)

- H+ + Trimethylamine + MttC-Proteins <-> Dimethylamine + Methylated-MttC-Proteins in the cytosol. trimethylamine corrinoid protein Co methyltransferase (EC 2.1.1.250), encoded by Phyllobacterium_sp._MAG_01__testmultiplegenomes.RAST.CDS.1089 or Phyllobacterium_sp._MAG_01__testmultiplegenomes.RAST.CDS.3867.
Subsystem: methanogenesis from trimethylamine

- Hydrogen peroxide + 6-Amino-2-oxohexanoate -> H2O + CO2 + 5-Aminopentanoate in the cytosol. RXN 8243c, encoded by unknown gene.
Subsystem: L-lysine degradation VII

- GTP + Mo-molybdopterin <-> Diphosphate + MGD in the cytosol. MobA (EC 2.7.7.77), encoded by Phyllobacterium_sp._MAG_01__testmultiplegenomes.RAST.CDS.1374.
Subsystem: guanylyl molybdenum cofactor biosynthesis

- Phosphate + Maltotetraose -> D-Glucose 1-phosphate + Maltotriose in the cytosol. maltodextrin phosphorylase (EC 2.4.1.1), encoded by Phyllobacterium_sp._MAG_01__testmultiplegenomes.RAST.CDS.3386.
Subsystem: glycogen degradation I

- 6-deoxy-alpha-L-galactopyranose <-> 6-deoxy-beta-L-galactopyranose in the cytosol. RXN0 5298c (EC 5.1.3.-, 5.1.3.29), encoded by Phyllobacterium_sp._MAG_01__testmultiplegenomes.RAST.CDS.3808 or Phyllobacterium_sp._MAG_01__testmultiplegenomes.RAST.CDS.1492.
- alpha-L-Rhamnose <-> beta-L-Rhamnose in the cytosol. RXN0 5306c (EC 5.1.3.-, 5.1.3.32), encoded by Phyllobacterium_sp._MAG_01__testmultiplegenomes.RAST.CDS.330.
Subsystem: superpathway of fucose and rhamnose degradation

- CTP + Mo-molybdopterin <-> Diphosphate + MCD in the cytosol. molybdenum cofactor cytidylyltransferase (EC 2.7.7.76), encoded by Phyllobacterium_sp._MAG_01__testmultiplegenomes.RAST.CDS.3566.
Subsystem: cytidylyl molybdenum cofactor biosynthesis

- UDP-2-acetamido-2,6-dideoxy-beta-L-talose <-> UDP-2-acetamido-2,6-dideoxy-L-galactose(2-) in the cytosol. UDP 2 acetamido 2 6 dideoxy beta L talose 2 epimerase (EC 5.1.3.28), encoded by Phyllobacterium_sp._MAG_01__testmultiplegenomes.RAST.CDS.3083.
Subsystem: UDP-N-acetyl-beta-L-fucosamine biosynthesis

- H+ + Mo-molybdopterin + M02488 <-> H2O + bis(molybdenum cofactor) in the cytosol. R_rxn41683, encoded by Phyllobacterium_sp._MAG_01__testmultiplegenomes.RAST.CDS.1374.
- 2 GTP + bis(molybdenum cofactor) <-> 2 Diphosphate + bis(guanylyl molybdopterin) cofactor in the cytosol. R_rxn44539 (EC 2.7.7.77), encoded by Phyllobacterium_sp._MAG_01__testmultiplegenomes.RAST.CDS.1374.
Subsystem: bis(guanylyl molybdenum cofactor) biosynthesis

- ATP + H+ + 2-methylamine-furan phosphate <-> ADP + 5-(aminomethyl)-3-furanmethanol diphosphate in the cytosol. R_rxn48557 (EC 2.7.4.31), encoded by Phyllobacterium_sp._MAG_01__testmultiplegenomes.RAST.CDS.4141.
- 5-(aminomethyl)-3-furanmethanol diphosphate + (2S)-2-azaniumyl-5-{[2-(4-hydroxyphenyl)ethyl]amino}-5-oxopentanoate <-> H+ + Diphosphate + (2S)-2-azaniumyl-5-{[2-(4-{[5-(azaniumylmethyl)furan-3-yl]methoxy}phenyl)ethyl]amino}-5-oxopentanoate in the cytosol. R_rxn41725 (EC 2.5.1.131), encoded by Phyllobacterium_sp._MAG_01__testmultiplegenomes.RAST.CDS.4137.
Subsystem: methanofuran biosynthesis